Path2Models BMID000000142553: Fatty acid elongation
Organism: Emticicia oligotrophica (strain DSM 17448 / GPTSA100-15)
14 reactions and 9 genes.
The model assigns no subsystems; reactions are grouped by the KEGG pathway of their KEGG reaction, so a group may be only a fragment of its pathway. Arrows are two-way because the pipeline did not curate directions.

reaction | equation | compartment | EC | gene rule | PMID
MNXR343_i: butanoyl-CoA:acetyl-CoA C-butanoyltransferase | CoA + 3-oxohexanoyl-CoA ⇌ acetyl-CoA(4-) + butanoyl-CoA | intracellular | 2.3.1.155, 2.3.1.16, 2.3.1.9 | Emtol_1344 or Emtol_4121 | -
MNXR2901_i: (S)-hydroxyhexanoyl-CoA:NAD+ oxidoreductase | H(+) + NADH(2-) + 3-oxohexanoyl-CoA ⇌ (S)-3-hydroxyhexanoyl-CoA + NAD(+) | intracellular | 1.1.1.211, 1.1.1.35 | Emtol_0742 or Emtol_2160 | -
MNXR1866_i: (S)-Hydroxyhexanoyl-CoA hydro-lyase | H2O + trans-hex-2-enoyl-CoA ⇌ (S)-3-hydroxyhexanoyl-CoA | intracellular | 4.2.1.-, 4.2.1.17, 4.2.1.74 | Emtol_0742 or Emtol_2000 | -
MNXR2902_i: (S)-hydroxyoctanoyl-CoA:NAD+ oxidoreductase | H(+) + NADH(2-) + 3-oxooctanoyl-CoA ⇌ (S)-3-hydroxyoctanoyl-CoA + NAD(+) | intracellular | 1.1.1.211, 1.1.1.35 | Emtol_0742 or Emtol_2160 | -
MNXR1867_i: (S)-Hydroxyoctanoyl-CoA hydro-lyase | H2O + trans-oct-2-enoyl-CoA ⇌ (S)-3-hydroxyoctanoyl-CoA | intracellular | 4.2.1.17, 4.2.1.74 | Emtol_0742 or Emtol_2000 | -
MNXR2903_i: (S)-hydroxydecanoyl-CoA:NAD+ oxidoreductase | H(+) + NADH(2-) + 3-oxodecanoyl-CoA ⇌ (S)-3-hydroxydecanoyl-CoA + NAD(+) | intracellular | 1.1.1.211, 1.1.1.35 | Emtol_0742 or Emtol_2160 | -
MNXR1868_i: (S)-Hydroxydecanoyl-CoA hydro-lyase | H2O + trans-dec-2-enoyl-CoA ⇌ (S)-3-hydroxydecanoyl-CoA | intracellular | 4.2.1.17, 4.2.1.74 | Emtol_0742 or Emtol_2000 | -
MNXR2904_i: (S)-3-hydroxydodecanoyl-CoA:NAD+ oxidoreductase | H(+) + NADH(2-) + 3-oxolauroyl-CoA ⇌ (S)-3-hydroxylauroyl-CoA + NAD(+) | intracellular | 1.1.1.211, 1.1.1.35 | Emtol_0742 or Emtol_2160 | -
MNXR1869_i: (S)-3-Hydroxydodecanoyl-CoA hydro-lyase | H2O + trans-dodec-2-enoyl-CoA(4-) ⇌ (S)-3-hydroxylauroyl-CoA | intracellular | 4.2.1.17, 4.2.1.74 | Emtol_0742 or Emtol_2000 | -
MNXR2905_i: (S)-3-Hydroxytetradecanoyl-CoA:NAD+ oxidoreductase | H(+) + NADH(2-) + 3-oxotetradecanoyl-CoA ⇌ (S)-3-hydroxytetradecanoyl-CoA + NAD(+) | intracellular | 1.1.1.211, 1.1.1.35 | Emtol_0742 or Emtol_2160 | -
MNXR1870_i: (S)-3-Hydroxytetradecanoyl-CoA hydro-lyase | H2O + trans-tetradec-2-enoyl-CoA ⇌ (S)-3-hydroxytetradecanoyl-CoA | intracellular | 4.2.1.17, 4.2.1.74 | Emtol_0742 or Emtol_2000 | -
MNXR2906_i: (S)-3-Hydroxyhexadecanoyl-CoA:NAD+ oxidoreductase | H(+) + NADH(2-) + 3-oxopalmitoyl-CoA(4-) ⇌ NAD(+) + (S)-3-hydroxypalmitoyl-CoA | intracellular | 1.1.1.211, 1.1.1.35 | Emtol_0742 or Emtol_2160 | -
MNXR1871_i: (S)-3-Hydroxyhexadecanoyl-CoA hydro-lyase | H2O + (E)-hexadec-2-enoyl-CoA ⇌ (S)-3-hydroxypalmitoyl-CoA | intracellular | 4.2.1.17, 4.2.1.74 | Emtol_0742 or Emtol_2000 | -
MNXR1988_i: Palmitoyl-CoA hydrolase | H2O + palmitoyl-CoA ⇌ H(+) + palmitate + CoA | intracellular | 3.1.2.2, 3.1.2.22 | Emtol_3974 or Emtol_1449 or Emtol_1913 or Emtol_2119 | -